One subsystem of Stanieria-Cyanosphaera (paromita98/RECONSTRUCTION-OF-GENOME-SCALE-METABOLIC-MODEL), a genome-scale metabolic model of Stanieria cyanosphaera: 7 reactions and 2 genes.

1. L-Aspartate:2-oxoglutarate aminotransferase, EC 2.6.1.1
   2-Oxoglutarate + L-Aspartate <=> L-Glutamate + Oxaloacetate  (cytosol)
   Genes: NC_019748_1_1946043_1944889

2. L-Phenylalanine:2-oxoglutarate aminotransferase, EC 2.6.1.1, 2.6.1.57, 2.6.1.27
   2-Oxoglutarate + L-Phenylalanine <=> L-Glutamate + Phenylpyruvate  (cytosol)
   Genes: NC_019748_1_1946043_1944889 or NC_019748_1_3324327_3325463

3. L-Tyrosine:2-oxoglutarate aminotransferase, EC 2.6.1.1
   2-Oxoglutarate + L-Tyrosine <=> L-Glutamate + p-hydroxyphenylpyruvate  (cytosol)
   Genes: NC_019748_1_1946043_1944889 or NC_019748_1_3324327_3325463

4. L-Cysteine:2-oxoglutarate aminotransferase, EC 2.6.1.1
   2-Oxoglutarate + L-Cysteine <=> L-Glutamate + Mercaptopyruvate  (cytosol)
   Genes: NC_019748_1_1946043_1944889

5. L-Cysteate:2-oxoglutarate aminotransferase, EC 2.6.1.1
   2-Oxoglutarate + L-Cysteate <=> L-Glutamate + 3-Sulfopyruvate  (cytosol)
   Genes: NC_019748_1_1946043_1944889

6. 3-Sulfino-L-alanine:2-oxoglutarate aminotransferase, EC 2.6.1.1
   2-Oxoglutarate + 3-Sulfinoalanine <=> L-Glutamate + 3-Sulfinopyruvate  (cytosol)
   Genes: NC_019748_1_1946043_1944889

7. L-erythro-4-Hydroxyglutamate:2-oxoglutarate aminotransferase, EC 2.6.1.1
   2-Oxoglutarate + (2S,4R)-2-amino-4-hydroxypentanedioate <=> L-Glutamate + (2R)-2-hydroxy-4-oxopentanedioate  (cytosol)
   Genes: NC_019748_1_1946043_1944889

Subsystem: L-aspartate biosynthesis